Path2Models BMID000000140516: Taurine and hypotaurine metabolism
Organism: Cellvibrio gilvus (strain ATCC 13127 / NRRL B-14078)
5 reactions and 10 genes.
The model assigns no subsystems; reactions are grouped by the KEGG pathway of their KEGG reaction, so a group may be only a fragment of its pathway. Arrows are two-way because the pipeline did not curate directions.

1. L-Alanine:NAD+ oxidoreductase (deaminating), EC 1.4.1.1
   H2O + L-alanine zwitterion + NAD(+) <=> H(+) + NADH(2-) + NH4(+) + pyruvate  (intracellular)
   Genes: Celgi_1857 or Celgi_0427

2. L-glutamate:NAD+ oxidoreductase (deaminating), EC 1.4.1.2, 1.4.1.3, 1.4.1.4
   H2O + NAD(+) + L-glutamate <=> H(+) + NADH(2-) + NH4(+) + 2-oxoglutarate  (intracellular)
   Genes: Celgi_1051 or Celgi_2725 or Celgi_1816 or Celgi_1817 or Celgi_2271

3. taurine:2-oxoglutarate aminotransferase, EC 2.6.1.55
   2-oxoglutarate + taurine <=> sulfoacetaldehyde + L-glutamate  (intracellular)
   Genes: Celgi_2139

4. acetyl-CoA:phosphate acetyltransferase, EC 2.3.1.8
   CoA + acetyl phosphate(2-) <=> acetyl-CoA(4-) + phosphate  (intracellular)
   Genes: Celgi_0901

5. ATP:acetate phosphotransferase, EC 2.7.2.1, 2.7.2.15
   acetyl phosphate(2-) + ADP <=> acetate + ATP  (intracellular)
   Genes: Celgi_0900

Genes: Celgi_1857, Celgi_0427, Celgi_1051, Celgi_2725, Celgi_1816, Celgi_1817, Celgi_2271, Celgi_0901, Celgi_0900, Celgi_2139